ecModel_batch (SysBioChalmers/EnzymeConstrained_humanModels): Beta oxidation of even-chain fatty acids (peroxisomal)
Organism: Homo sapiens
73 reactions and 9 genes.

reaction | equation | compartment | EC | gene rule | PMID
HMR 3053 | 12,15,18,21-tetracosatetraenoyl-CoA + 11 CoA + 11 H2O + 11 NAD+ + 7 O2 → 12 acetyl-CoA + 11 H+ + 7 H2O2 + 11 NADH | peroxisome | - | - | -
HMR 3055 | (9Z,12Z,15Z,18Z)-tetracosatetraenoyl-CoA + 11 CoA + 11 H2O + 11 NAD+ + 11 O2 → 12 acetyl-CoA + 3 H+ + 11 H2O2 + 11 NADH | peroxisome | - | - | -
(arm) | hexacosanoyl-CoA + O2 → pmet_HMR_3057 | peroxisome | - | ACOX3 or ACOX1 | -
(No1) | 12.8601 prot_O15254 [extracellular] + pmet_HMR_3057 [peroxisome] → (2E)-hexacosenoyl-CoA [peroxisome] + H2O2 [peroxisome] | several | - | ACOX3 | -
(No1) | (2E)-hexacosenoyl-CoA [peroxisome] + H2O [peroxisome] + 1.5288e-07 prot_P40939 [extracellular] + 1.5288e-07 prot_Q08426 [extracellular] + 1.5288e-07 prot_O75521 [extracellular] + 1.5288e-07 prot_P42126 [extracellular] → 3-hydroxyhexacosanoyl-CoA [peroxisome] | several | - | HADHA and EHHADH and ECI1 and ECI2 | -
(No1) | 3-hydroxyhexacosanoyl-CoA [peroxisome] + NAD+ [peroxisome] + 1.5288e-07 prot_Q08426 [extracellular] + 1.5288e-07 prot_P09110 [extracellular] + 1.5288e-07 prot_P51659 [extracellular] → 3-oxohexacosanoyl-CoA [peroxisome] + H+ [peroxisome] + NADH [peroxisome] | several | - | ACAA1 and EHHADH and HSD17B4 | -
(No1) | 3-oxohexacosanoyl-CoA [peroxisome] + CoA [peroxisome] + 1.8769e-05 prot_P09110 [extracellular] + 1.8769e-05 prot_Q9ULV0 [extracellular] → acetyl-CoA [peroxisome] + tetracosanoyl-CoA [peroxisome] | several | - | ACAA1 and MYO5B | -
(arm) | O2 + tetracosanoyl-CoA → pmet_HMR_3062 | peroxisome | - | ACOX3 or ACOX1 | -
(No1) | 12.8601 prot_O15254 [extracellular] + pmet_HMR_3062 [peroxisome] → (2E)-tetracosenoyl-CoA [peroxisome] + H2O2 [peroxisome] | several | - | ACOX3 | -
(No1) | (2E)-tetracosenoyl-CoA [peroxisome] + H2O [peroxisome] + 1.5288e-07 prot_P40939 [extracellular] + 1.5288e-07 prot_Q08426 [extracellular] + 1.5288e-07 prot_O75521 [extracellular] + 1.5288e-07 prot_P42126 [extracellular] → 3-hydroxytetracosanoyl-CoA [peroxisome] | several | - | HADHA and EHHADH and ECI1 and ECI2 | -
(No1) | 3-hydroxytetracosanoyl-CoA [peroxisome] + NAD+ [peroxisome] + 1.5288e-07 prot_Q08426 [extracellular] + 1.5288e-07 prot_P09110 [extracellular] + 1.5288e-07 prot_P51659 [extracellular] → 3-oxotetracosanoyl-CoA [peroxisome] + H+ [peroxisome] + NADH [peroxisome] | several | - | ACAA1 and EHHADH and HSD17B4 | -
(No1) | 3-oxotetracosanoyl-CoA [peroxisome] + CoA [peroxisome] + 1.8769e-05 prot_P09110 [extracellular] + 1.8769e-05 prot_Q9ULV0 [extracellular] → acetyl-CoA [peroxisome] + docosanoyl-CoA [peroxisome] | several | - | ACAA1 and MYO5B | -
(arm) | docosanoyl-CoA + O2 → pmet_HMR_3066 | peroxisome | - | ACOX3 or ACOX1 | -
(No1) | 12.8601 prot_O15254 [extracellular] + pmet_HMR_3066 [peroxisome] → (2E)-docosenoyl-CoA [peroxisome] + H2O2 [peroxisome] | several | - | ACOX3 | -
(No1) | (2E)-docosenoyl-CoA [peroxisome] + H2O [peroxisome] + 1.5288e-07 prot_P40939 [extracellular] + 1.5288e-07 prot_Q08426 [extracellular] + 1.5288e-07 prot_O75521 [extracellular] + 1.5288e-07 prot_P42126 [extracellular] → 3-hydroxydocosanoyl-CoA [peroxisome] | several | - | HADHA and EHHADH and ECI1 and ECI2 | -
(No1) | 3-hydroxydocosanoyl-CoA [peroxisome] + NAD+ [peroxisome] + 1.5288e-07 prot_Q08426 [extracellular] + 1.5288e-07 prot_P09110 [extracellular] + 1.5288e-07 prot_P51659 [extracellular] → 3-oxodocosanoyl-CoA [peroxisome] + H+ [peroxisome] + NADH [peroxisome] | several | - | ACAA1 and EHHADH and HSD17B4 | -
(No1) | 3-oxodocosanoyl-CoA [peroxisome] + CoA [peroxisome] + 1.8769e-05 prot_P09110 [extracellular] + 1.8769e-05 prot_Q9ULV0 [extracellular] → acetyl-CoA [peroxisome] + eicosanoyl-CoA [peroxisome] | several | - | ACAA1 and MYO5B | -
(arm) | eicosanoyl-CoA + O2 → pmet_HMR_3070 | peroxisome | - | ACOX3 or ACOX1 | -
(No1) | 12.8601 prot_O15254 [extracellular] + pmet_HMR_3070 [peroxisome] → (2E)-eicosenoyl-CoA [peroxisome] + H2O2 [peroxisome] | several | - | ACOX3 | -
(No1) | (2E)-eicosenoyl-CoA [peroxisome] + H2O [peroxisome] + 1.5288e-07 prot_P40939 [extracellular] + 1.5288e-07 prot_Q08426 [extracellular] + 1.5288e-07 prot_O75521 [extracellular] + 1.5288e-07 prot_P42126 [extracellular] → 3-hydroxyeicosanoyl-CoA [peroxisome] | several | - | HADHA and EHHADH and ECI1 and ECI2 | -
(No1) | 3-hydroxyeicosanoyl-CoA [peroxisome] + NAD+ [peroxisome] + 1.5288e-07 prot_Q08426 [extracellular] + 1.5288e-07 prot_P09110 [extracellular] + 1.5288e-07 prot_P51659 [extracellular] → 3-oxoeicosanoyl-CoA [peroxisome] + H+ [peroxisome] + NADH [peroxisome] | several | - | ACAA1 and EHHADH and HSD17B4 | -
(No1) | 3-oxoeicosanoyl-CoA [peroxisome] + CoA [peroxisome] + 1.8769e-05 prot_P09110 [extracellular] + 1.8769e-05 prot_Q9ULV0 [extracellular] → acetyl-CoA [peroxisome] + stearoyl-CoA [peroxisome] | several | - | ACAA1 and MYO5B | -
(arm) | O2 + stearoyl-CoA → pmet_HMR_3074 | peroxisome | - | ACOX3 or ACOX1 | -
(No1) | 12.8601 prot_O15254 [extracellular] + pmet_HMR_3074 [peroxisome] → (2E)-octadecenoyl-CoA [peroxisome] + H2O2 [peroxisome] | several | - | ACOX3 | -
(No1) | (2E)-octadecenoyl-CoA [peroxisome] + H2O [peroxisome] + 1.5288e-07 prot_P40939 [extracellular] + 1.5288e-07 prot_Q08426 [extracellular] + 1.5288e-07 prot_O75521 [extracellular] + 1.5288e-07 prot_P42126 [extracellular] → 3-hydroxyoctadecanoyl-CoA [peroxisome] | several | - | HADHA and EHHADH and ECI1 and ECI2 | -
(No1) | 3-hydroxyoctadecanoyl-CoA [peroxisome] + NAD+ [peroxisome] + 1.5288e-07 prot_Q08426 [extracellular] + 1.5288e-07 prot_P09110 [extracellular] + 1.5288e-07 prot_P51659 [extracellular] → 3-oxooctadecanoyl-CoA [peroxisome] + H+ [peroxisome] + NADH [peroxisome] | several | - | ACAA1 and EHHADH and HSD17B4 | -
(No1) | 3-oxooctadecanoyl-CoA [peroxisome] + CoA [peroxisome] + 1.8769e-05 prot_P09110 [extracellular] + 1.8769e-05 prot_Q9ULV0 [extracellular] → acetyl-CoA [peroxisome] + palmitoyl-CoA [peroxisome] | several | - | ACAA1 and MYO5B | -
(arm) | O2 + palmitoyl-CoA → pmet_HMR_3078 | peroxisome | - | ACOX3 or ACOX1 | -
(No1) | 3.5613e-06 prot_O15254 [extracellular] + pmet_HMR_3078 [peroxisome] → (2E)-hexadecenoyl-CoA [peroxisome] + H2O2 [peroxisome] | several | - | ACOX3 | -
(No1) | (2E)-hexadecenoyl-CoA [peroxisome] + H2O [peroxisome] + 1.5288e-07 prot_P40939 [extracellular] + 1.5288e-07 prot_Q08426 [extracellular] + 1.5288e-07 prot_O75521 [extracellular] + 1.5288e-07 prot_P42126 [extracellular] → (S)-3-hydroxyhexadecanoyl-CoA [peroxisome] | several | - | HADHA and EHHADH and ECI1 and ECI2 | -
(No1) | (S)-3-hydroxyhexadecanoyl-CoA [peroxisome] + NAD+ [peroxisome] + 1.5288e-07 prot_Q08426 [extracellular] + 1.5288e-07 prot_P09110 [extracellular] + 1.5288e-07 prot_P51659 [extracellular] → 3-oxopalmitoyl-CoA [peroxisome] + H+ [peroxisome] + NADH [peroxisome] | several | - | ACAA1 and EHHADH and HSD17B4 | -
(No1) | 3-oxopalmitoyl-CoA [peroxisome] + CoA [peroxisome] + 1.8769e-05 prot_P09110 [extracellular] + 1.8769e-05 prot_Q9ULV0 [extracellular] → acetyl-CoA [peroxisome] + myristoyl-CoA [peroxisome] | several | - | ACAA1 and MYO5B | -
(arm) | myristoyl-CoA + O2 → pmet_HMR_3082 | peroxisome | - | ACOX3 or ACOX1 | -
(No1) | 12.8601 prot_O15254 [extracellular] + pmet_HMR_3082 [peroxisome] → (2E)-tetradecenoyl-CoA [peroxisome] + H2O2 [peroxisome] | several | - | ACOX3 | -
(No1) | (2E)-tetradecenoyl-CoA [peroxisome] + H2O [peroxisome] + 1.5288e-07 prot_P40939 [extracellular] + 1.5288e-07 prot_Q08426 [extracellular] + 1.5288e-07 prot_O75521 [extracellular] + 1.5288e-07 prot_P42126 [extracellular] → (S)-3-hydroxytetradecanoyl-CoA [peroxisome] | several | - | HADHA and EHHADH and ECI1 and ECI2 | -
(No1) | (S)-3-hydroxytetradecanoyl-CoA [peroxisome] + NAD+ [peroxisome] + 1.5288e-07 prot_Q08426 [extracellular] + 1.5288e-07 prot_P09110 [extracellular] + 1.5288e-07 prot_P51659 [extracellular] → 3-oxotetradecanoyl-CoA [peroxisome] + H+ [peroxisome] + NADH [peroxisome] | several | - | ACAA1 and EHHADH and HSD17B4 | -
(No1) | 3-oxotetradecanoyl-CoA [peroxisome] + CoA [peroxisome] + 1.8769e-05 prot_P09110 [extracellular] + 1.8769e-05 prot_Q9ULV0 [extracellular] → acetyl-CoA [peroxisome] + lauroyl-CoA [peroxisome] | several | - | ACAA1 and MYO5B | -
(arm) | lauroyl-CoA + O2 → pmet_HMR_3086 | peroxisome | - | ACOX3 or ACOX1 | -
(No1) | 12.8601 prot_O15254 [extracellular] + pmet_HMR_3086 [peroxisome] → (2E)-dodecenoyl-CoA [peroxisome] + H2O2 [peroxisome] | several | - | ACOX3 | -
(No1) | (2E)-dodecenoyl-CoA [peroxisome] + H2O [peroxisome] + 1.5288e-07 prot_P40939 [extracellular] + 1.5288e-07 prot_Q08426 [extracellular] + 1.5288e-07 prot_O75521 [extracellular] + 1.5288e-07 prot_P42126 [extracellular] → (S)-3-hydroxydodecanoyl-CoA [peroxisome] | several | - | HADHA and EHHADH and ECI1 and ECI2 | -
(No1) | (S)-3-hydroxydodecanoyl-CoA [peroxisome] + NAD+ [peroxisome] + 1.5288e-07 prot_Q08426 [extracellular] + 1.5288e-07 prot_P09110 [extracellular] + 1.5288e-07 prot_P51659 [extracellular] → 3-oxododecanoyl-CoA [peroxisome] + H+ [peroxisome] + NADH [peroxisome] | several | - | ACAA1 and EHHADH and HSD17B4 | -
(No1) | 3-oxododecanoyl-CoA [peroxisome] + CoA [peroxisome] + 1.8769e-05 prot_P09110 [extracellular] + 1.8769e-05 prot_Q9ULV0 [extracellular] → acetyl-CoA [peroxisome] + decanoyl-CoA [peroxisome] | several | - | ACAA1 and MYO5B | -
(arm) | decanoyl-CoA + O2 → pmet_HMR_3090 | peroxisome | - | ACOX3 or ACOX1 | -
(No1) | 0.00018155 prot_O15254 [extracellular] + pmet_HMR_3090 [peroxisome] → (2E)-decenoyl-CoA [peroxisome] + H2O2 [peroxisome] | several | - | ACOX3 | -
(No1) | (2E)-decenoyl-CoA [peroxisome] + H2O [peroxisome] + 1.5288e-07 prot_P40939 [extracellular] + 1.5288e-07 prot_Q08426 [extracellular] + 1.5288e-07 prot_O75521 [extracellular] + 1.5288e-07 prot_P42126 [extracellular] → (S)-hydroxydecanoyl-CoA [peroxisome] | several | - | HADHA and EHHADH and ECI1 and ECI2 | -
(No1) | (S)-hydroxydecanoyl-CoA [peroxisome] + NAD+ [peroxisome] + 1.5288e-07 prot_Q08426 [extracellular] + 1.5288e-07 prot_P09110 [extracellular] + 1.5288e-07 prot_P51659 [extracellular] → 3-oxodecanoyl-CoA [peroxisome] + H+ [peroxisome] + NADH [peroxisome] | several | - | ACAA1 and EHHADH and HSD17B4 | -
(No1) | 3-oxodecanoyl-CoA [peroxisome] + CoA [peroxisome] + 1.8769e-05 prot_P09110 [extracellular] + 1.8769e-05 prot_Q9ULV0 [extracellular] → acetyl-CoA [peroxisome] + octanoyl-CoA [peroxisome] | several | - | ACAA1 and MYO5B | -
(arm) | O2 + octanoyl-CoA → pmet_HMR_3094 | peroxisome | - | ACOX3 or ACOX1 | -
(No1) | 8.0051e-05 prot_O15254 [extracellular] + pmet_HMR_3094 [peroxisome] → (2E)-octenoyl-CoA [peroxisome] + H2O2 [peroxisome] | several | - | ACOX3 | -
(No1) | (2E)-octenoyl-CoA [peroxisome] + H2O [peroxisome] + 1.5288e-07 prot_P40939 [extracellular] + 1.5288e-07 prot_Q08426 [extracellular] + 1.5288e-07 prot_O75521 [extracellular] + 1.5288e-07 prot_P42126 [extracellular] → (S)-hydroxyoctanoyl-CoA [peroxisome] | several | - | HADHA and EHHADH and ECI1 and ECI2 | -
(No1) | (S)-hydroxyoctanoyl-CoA [peroxisome] + NAD+ [peroxisome] + 1.5288e-07 prot_Q08426 [extracellular] + 1.5288e-07 prot_P09110 [extracellular] + 1.5288e-07 prot_P51659 [extracellular] → 3-oxooctanoyl-CoA [peroxisome] + H+ [peroxisome] + NADH [peroxisome] | several | - | ACAA1 and EHHADH and HSD17B4 | -
(No1) | 3-oxooctanoyl-CoA [peroxisome] + CoA [peroxisome] + 1.8769e-05 prot_P09110 [extracellular] + 1.8769e-05 prot_Q9ULV0 [extracellular] → acetyl-CoA [peroxisome] + hexanoyl-CoA [peroxisome] | several | - | ACAA1 and MYO5B | -
(arm) | hexanoyl-CoA + O2 → pmet_HMR_3098 | peroxisome | - | ACOX3 or ACOX1 | -
(No1) | 0.0031211 prot_O15254 [extracellular] + pmet_HMR_3098 [peroxisome] → (2E)-hexenoyl-CoA [peroxisome] + H2O2 [peroxisome] | several | - | ACOX3 | -
(No1) | (2E)-hexenoyl-CoA [peroxisome] + H2O [peroxisome] + 1.5288e-07 prot_P40939 [extracellular] + 1.5288e-07 prot_Q08426 [extracellular] + 1.5288e-07 prot_O75521 [extracellular] + 1.5288e-07 prot_P42126 [extracellular] → (S)-hydroxyhexanoyl-CoA [peroxisome] | several | - | HADHA and EHHADH and ECI1 and ECI2 | -
(No1) | (S)-hydroxyhexanoyl-CoA [peroxisome] + NAD+ [peroxisome] + 1.5288e-07 prot_Q08426 [extracellular] + 1.5288e-07 prot_P09110 [extracellular] + 1.5288e-07 prot_P51659 [extracellular] → 3-oxohexanoyl-CoA [peroxisome] + H+ [peroxisome] + NADH [peroxisome] | several | - | ACAA1 and EHHADH and HSD17B4 | -
(No1) | 3-oxohexanoyl-CoA [peroxisome] + CoA [peroxisome] + 1.8769e-05 prot_P09110 [extracellular] + 1.8769e-05 prot_Q9ULV0 [extracellular] → acetyl-CoA [peroxisome] + butyryl-CoA [peroxisome] | several | - | ACAA1 and MYO5B | -
(arm) | butyryl-CoA + O2 → pmet_HMR_3102 | peroxisome | - | ACOX3 or ACOX1 | -
(No1) | 0.0012346 prot_O15254 [extracellular] + pmet_HMR_3102 [peroxisome] → crotonyl-CoA [peroxisome] + H2O2 [peroxisome] | several | - | ACOX3 | -
(No1) | crotonyl-CoA [peroxisome] + H2O [peroxisome] + 4.9017e-08 prot_P40939 [extracellular] + 4.9017e-08 prot_Q08426 [extracellular] + 4.9017e-08 prot_O75521 [extracellular] + 4.9017e-08 prot_P42126 [extracellular] → (S)-3-hydroxybutyryl-CoA [peroxisome] | several | - | HADHA and EHHADH and ECI1 and ECI2 | -
(No1) | (S)-3-hydroxybutyryl-CoA [peroxisome] + NAD+ [peroxisome] + 1.5288e-07 prot_Q08426 [extracellular] + 1.5288e-07 prot_P09110 [extracellular] + 1.5288e-07 prot_P51659 [extracellular] → acetoacetyl-CoA [peroxisome] + H+ [peroxisome] + NADH [peroxisome] | several | - | ACAA1 and EHHADH and HSD17B4 | -
(No2) | 0.0012346 prot_Q15067 [extracellular] + pmet_HMR_3102 [peroxisome] → crotonyl-CoA [peroxisome] + H2O2 [peroxisome] | several | - | ACOX1 | -
(No2) | 0.0031211 prot_Q15067 [extracellular] + pmet_HMR_3098 [peroxisome] → (2E)-hexenoyl-CoA [peroxisome] + H2O2 [peroxisome] | several | - | ACOX1 | -
(No2) | 8.0051e-05 prot_Q15067 [extracellular] + pmet_HMR_3094 [peroxisome] → (2E)-octenoyl-CoA [peroxisome] + H2O2 [peroxisome] | several | - | ACOX1 | -
(No2) | 0.00018155 prot_Q15067 [extracellular] + pmet_HMR_3090 [peroxisome] → (2E)-decenoyl-CoA [peroxisome] + H2O2 [peroxisome] | several | - | ACOX1 | -
(No2) | 12.8601 prot_Q15067 [extracellular] + pmet_HMR_3086 [peroxisome] → (2E)-dodecenoyl-CoA [peroxisome] + H2O2 [peroxisome] | several | - | ACOX1 | -
(No2) | 12.8601 prot_Q15067 [extracellular] + pmet_HMR_3082 [peroxisome] → (2E)-tetradecenoyl-CoA [peroxisome] + H2O2 [peroxisome] | several | - | ACOX1 | -
(No2) | 3.5613e-06 prot_Q15067 [extracellular] + pmet_HMR_3078 [peroxisome] → (2E)-hexadecenoyl-CoA [peroxisome] + H2O2 [peroxisome] | several | - | ACOX1 | -
(No2) | 12.8601 prot_Q15067 [extracellular] + pmet_HMR_3074 [peroxisome] → (2E)-octadecenoyl-CoA [peroxisome] + H2O2 [peroxisome] | several | - | ACOX1 | -
(No2) | 12.8601 prot_Q15067 [extracellular] + pmet_HMR_3070 [peroxisome] → (2E)-eicosenoyl-CoA [peroxisome] + H2O2 [peroxisome] | several | - | ACOX1 | -
(No2) | 12.8601 prot_Q15067 [extracellular] + pmet_HMR_3066 [peroxisome] → (2E)-docosenoyl-CoA [peroxisome] + H2O2 [peroxisome] | several | - | ACOX1 | -
(No2) | 12.8601 prot_Q15067 [extracellular] + pmet_HMR_3062 [peroxisome] → (2E)-tetracosenoyl-CoA [peroxisome] + H2O2 [peroxisome] | several | - | ACOX1 | -
(No2) | 12.8601 prot_Q15067 [extracellular] + pmet_HMR_3057 [peroxisome] → (2E)-hexacosenoyl-CoA [peroxisome] + H2O2 [peroxisome] | several | - | ACOX1 | -